Alanine, aspartate and glutamate metabolism - Brevundimonas sp. DS20
KEGG pathway brd00250
Organism: Brevundimonas sp. DS20 (Prokaryotes > Bacteria > Alphaproteobacteria > Brevundimonas)
Genes are placed on KEGG's reference pathway by orthology. The organism may not use every step.
Class: Metabolism > Amino acid metabolism

## Reactions
* Succinate semialdehyde => Succinate. Succinate semialdehyde + NAD+ + H2O <=> Succinate + NADH + H+ (R00713, EC 1.2.1.16). Catalysed by succinate-semialdehyde dehydrogenase / glutarate-semialdehyde dehydrogenase: gabD (JL11_01100).
* Succinate semialdehyde => Succinate. Succinate semialdehyde + NADP+ + H2O <=> Succinate + NADPH + H+ (R00714, EC 1.2.1.16, 1.2.1.79). Catalysed by succinate-semialdehyde dehydrogenase / glutarate-semialdehyde dehydrogenase: gabD.
* L-Glutamate <=> Ammonia + 2-Oxoglutarate. L-Glutamate + NAD+ + H2O <=> 2-Oxoglutarate + Ammonia + NADH + H+ (R00243, EC 1.4.1.2). Catalysed by glutamate dehydrogenase: JL11_03300.
* L-Glutamate <=> Ammonia + 2-Oxoglutarate. L-Glutamate + NADP+ + H2O <=> 2-Oxoglutarate + Ammonia + NADPH + H+ (R00248, EC 1.4.1.13). Catalysed by glutamate synthase (NADPH) large chain: JL11_16600; glutamate synthase (NADPH) small chain: JL11_16595.
* L-Glutamine + 2-Oxoglutarate => L-Glutamate. 2 L-Glutamate + NADP+ <=> L-Glutamine + 2-Oxoglutarate + NADPH + H+ (R00114, EC 1.4.1.13). Catalysed by glutamate synthase (NADPH) large chain: JL11_16600; glutamate synthase (NADPH) small chain: JL11_16595.
* L-Glutamate => L-Glutamine. ATP + L-Glutamate + Ammonia <=> ADP + Orthophosphate + L-Glutamine (R00253, EC 6.3.1.2). Catalysed by glutamine synthetase: glnA (JL11_11455).
* L-Glutamine => Ammonia + L-Glutamate. L-Glutamine + H2O <=> L-Glutamate + Ammonia (R00256, EC 3.5.1.2, 6.3.5.5). Catalysed by carbamoyl-phosphate synthase large subunit: JL11_16010; carbamoyl-phosphate synthase small subunit: JL11_16555; phosphoribosylformylglycinamidine synthase subunit PurQ / glutaminase: JL11_15275.
* L-Glutamine => Carbamoyl phosphate. 2 ATP + L-Glutamine + HCO3- + H2O <=> 2 ADP + Orthophosphate + L-Glutamate + Carbamoyl phosphate (R00575, EC 6.3.5.5). Catalysed by carbamoyl-phosphate synthase large subunit: JL11_16010; carbamoyl-phosphate synthase small subunit: JL11_16555.
* L-Glutamine => D-Glucosamine 6-phosphate. L-Glutamine + D-Fructose 6-phosphate <=> L-Glutamate + D-Glucosamine 6-phosphate (R00768, EC 2.6.1.16). Catalysed by glutamine---fructose-6-phosphate transaminase (isomerizing): JL11_04345.
* L-Glutamine => 5-Phosphoribosylamine. 5-Phosphoribosylamine + Diphosphate + L-Glutamate <=> L-Glutamine + 5-Phospho-alpha-D-ribose 1-diphosphate + H2O (R01072, EC 2.4.2.14). Catalysed by amidophosphoribosyltransferase: JL11_12980.
* (S)-1-Pyrroline-5-carboxylate <=> L-Glutamate. (S)-1-Pyrroline-5-carboxylate + NAD+ + 2 H2O <=> L-Glutamate + NADH + H+ (R00707, EC 1.2.1.88). Catalysed by RHH-type transcriptional regulator, proline utilization regulon repressor / proline dehydrogenase / delta 1-pyrroline-5-carboxylate dehydrogenase: JL11_04380.
* (S)-1-Pyrroline-5-carboxylate <=> L-Glutamate. (S)-1-Pyrroline-5-carboxylate + NADP+ + 2 H2O <=> L-Glutamate + NADPH + H+ (R00708, EC 1.2.1.88). Catalysed by RHH-type transcriptional regulator, proline utilization regulon repressor / proline dehydrogenase / delta 1-pyrroline-5-carboxylate dehydrogenase: JL11_04380.
* Pyruvate => L-Alanine. L-Alanine + NAD+ + H2O <=> Pyruvate + Ammonia + NADH + H+ (R00396, EC 1.4.1.1). Catalysed by alanine dehydrogenase: JL11_01120.
* L-Aspartate <=> Oxaloacetate. L-Aspartate + 2-Oxoglutarate <=> Oxaloacetate + L-Glutamate (R00355, EC 2.6.1.1). Catalysed by aspartate aminotransferase: JL11_11990.
* L-Aspartate => Oxaloacetate. L-Aspartate + H2O + Oxygen <=> Oxaloacetate + Ammonia + Hydrogen peroxide (R00357, EC 1.4.3.16). Catalysed by L-aspartate oxidase: JL11_16105.
* L-Asparagine => L-Aspartate. L-Asparagine + H2O <=> L-Aspartate + Ammonia (R00485, EC 3.5.1.1). Catalysed by L-asparaginase / beta-aspartyl-peptidase: JL11_01455, JL11_04595.
* L-Aspartate <=> L-Asparagine. ATP + L-Aspartate + L-Glutamine + H2O <=> AMP + Diphosphate + L-Asparagine + L-Glutamate (R00578, EC 6.3.5.4). Catalysed by asparagine synthase (glutamine-hydrolysing): JL11_07110.
* L-Aspartate => N6-(1,2-Dicarboxyethyl)-AMP. GTP + IMP + L-Aspartate <=> GDP + Orthophosphate + N6-(1,2-Dicarboxyethyl)-AMP (R01135, EC 6.3.4.4). Catalysed by adenylosuccinate synthase: JL11_06315.
* N6-(1,2-Dicarboxyethyl)-AMP => Fumarate. N6-(1,2-Dicarboxyethyl)-AMP <=> Fumarate + AMP (R01083, EC 4.3.2.2). Catalysed by adenylosuccinate lyase: JL11_15205.
* L-Aspartate => N-Carbamoyl-L-aspartate. Carbamoyl phosphate + L-Aspartate <=> Orthophosphate + N-Carbamoyl-L-aspartate (R01397, EC 2.1.3.2). Catalysed by aspartate carbamoyltransferase catalytic subunit: pyrB (JL11_13545).
* L-Aspartate => N-(L-Arginino)succinate. ATP + L-Citrulline + L-Aspartate <=> AMP + Diphosphate + N-(L-Arginino)succinate (R01954, EC 6.3.4.5). Catalysed by argininosuccinate synthase: JL11_02650.
* N-(L-Arginino)succinate => Fumarate. N-(L-Arginino)succinate <=> Fumarate + L-Arginine (R01086, EC 4.3.2.1). Catalysed by argininosuccinate lyase: JL11_01245.
